One subsystem of 116085.174 (emmamglass/ProbioticsAndWomensHealth), a genome-scale metabolic model of Pseudocoprococcus catus: 15 reactions and 19 genes.
The model file names no subsystems; reactions are grouped by the subsystem or pathway that their identifiers have in BiGG, VMH, KEGG or MetaCyc, so a group may be only a fragment of its pathway.
The model names genes by KEGG entries, such as fmo:C4N19_01830. These are probably homologs, not this organism's own genes.

1. Gtp 8,9-Hydrolase, EC 3.5.4.16
   H2O + GTP → Formamidopyrimidine nucleoside triphosphate + H+  (cytosol)
   Genes: fmo:C4N19_01830 or cct:CC1_20080

2. Formamidopyrimidine Nucleoside Triphosphate Amidohydrolase, EC 3.5.4.16
   H2O + Formamidopyrimidine nucleoside triphosphate ⇌ 2,5-Diaminopyrimidine nucleoside triphosphate + Formate + H+  (cytosol)
   Genes: fmo:C4N19_01830 or cct:CC1_20080

3. 2,5-Diaminopyrimidine Nucleoside Triphosphate Mutase, EC 3.5.4.16
   2,5-Diaminopyrimidine nucleoside triphosphate ⇌ 2,5-Diamino-6-(5'-triphosphoryl-3',4'-trihydroxy-2'-oxopentyl)- amino-4-oxopyrimidine  (cytosol)
   Genes: fmo:C4N19_01830 or cct:CC1_20080

4. 2-Amino-4-Hydroxy-6-(Erythro-1,2,3-Trihydroxypropyl) Dihydropteridine Triphosphate Hydrolase, EC 3.5.4.16
   2,5-Diamino-6-(5'-triphosphoryl-3',4'-trihydroxy-2'-oxopentyl)- amino-4-oxopyrimidine → 7,8-Dihydroneopterin 3'-triphosphate + H2O  (cytosol)
   Genes: fmo:C4N19_01830 or cct:CC1_20080

5. 2-Amino-4-Hydroxy-6-(Erythro-1,2,3-Trihydroxypropyl) Dihydropteridine Triphosphate Lyase, EC 4.2.3.12
   7,8-Dihydroneopterin 3'-triphosphate ⇌ Triphosphate + 6-Pyruvoyltetrahydropterin  (cytosol)
   Genes: cct:CC1_20060

6. 7,8-Dihydroneopterin 3'-Triphosphate Acetaldehyde-Lyase (6-Carboxy-5,6,7,8-Tetrahydropterin And Triphosphate-Forming), EC 4.1.2.50
   H2O + 7,8-Dihydroneopterin 3'-triphosphate ⇌ 2-amino-4-oxo-3,4,5,6,7,8-hexahydropteridine-6-carboxylate + H+ + Acetaldehyde + Triphosphate  (cytosol)
   Genes: cct:CC1_20060

7. 2-Amino-4-Hydroxy-6-(Erythro-1,2,3-Trihydroxypropyl) Dihydropteridine Triphosphate Phosphohydrolase (Alkaline Optimum), EC 3.1.3.1
   3 H2O + 7,8-Dihydroneopterin 3'-triphosphate → Dihydroneopterin + 3 Phosphate + 2 H+  (cytosol)
   Genes: pmo:Pmob_1448

8. Dihydroneopterin Aldolase, EC 4.1.2.25
   Dihydroneopterin ⇌ Glycolaldehyde + 6-hydroxymethyl dihydropterin  (cytosol)
   Genes: coo:CCU_11740

9. 2-Amino-4-hydroxy-6-hydroxymethyl-7,8-dihydropteridine:4-, EC 2.5.1.15
   6-hydroxymethyl dihydropterin + ABEE ⇌ H2O + Dihydropteroate  (cytosol)
   Genes: cct:CC1_16500

10. 7,8-dihydrofolate synthetase, EC 6.3.2.12, 6.3.2.17
   Dihydropteroate + ATP + L-Glutamate → Dihydrofolate + ADP + Phosphate + H+  (cytosol)
   Genes: cct:CC1_16480 or cct:CC1_14540

11. 2-amino-4-hydroxy-6-hydroxymethyldihydropteridine diphosphokinase, EC 2.7.6.3
   ATP + 6-hydroxymethyl dihydropterin ⇌ AMP + 2 H+ + 2-Amino-4-hydroxy-6-hydroxymethyl-7-8-dihydropteridinediphosphate  (cytosol)
   Genes: coo:CCU_11740

12. (2-amino-4-hydroxy-7,8-dihydropteridin-6-yl)methyl-diphosphate:4-aminobenzoate 2-amino-4-hydroxydihydropteridine-6-methenyltransferase, EC 2.5.1.15
   ABEE + 2-Amino-4-hydroxy-6-hydroxymethyl-7-8-dihydropteridinediphosphate → PPi + Dihydropteroate  (cytosol)
   Genes: cct:CC1_16500

13. Molybdenum Cofactor Biosynthesis Protein 1, EC 4.1.99.18
   H2O + GTP → 8-amino-2,12,12-trihydroxy-4,4a,5a,6,9,10,11,11a,12,12a-decahydro-[1,3,2]dioxaphosphinino[4',5':5,6]pyrano[3,2-g]pteridine 2-oxide + PPi + H+  (cytosol)
   Genes: mpy:Mpsy_0101 or shy:SHJG_3273 or cbei:LF65_03645 or mpz:Marpi_1498 or pis:Pisl_1101 or cbk:CLL_A1165 or atx:GCD22_03154 or nth:Nther_1265 or tal:Thal_0407

14. Aminodeoxychorismate Synthase, EC 2.6.1.85
   Chorismate + L-Glutamine ⇌ ADC + L-Glutamate  (cytosol)
   Genes: roa:Pd630_LPD03332

15. 7-carboxy-7-carbaguanine:ammonia ligase (ADP-forming), EC 6.3.4.20
   2-amino-4-oxo-4,7-dihydro-3H-pyrrolo[2,3-d]pyrimidine-5-carboxylate + ATP + NH3 → 7-Cyano-7-deazaguanine + H2O + ADP + Phosphate + H+  (cytosol)
   Genes: cct:CC1_20090

Genes: cct:CC1_16480, cct:CC1_14540, fmo:C4N19_01830, cct:CC1_20080, mpy:Mpsy_0101, shy:SHJG_3273, cbei:LF65_03645, mpz:Marpi_1498, pis:Pisl_1101, cbk:CLL_A1165, atx:GCD22_03154, nth:Nther_1265, tal:Thal_0407, roa:Pd630_LPD03332, cct:CC1_20060, cct:CC1_20090, cct:CC1_16500, pmo:Pmob_1448, coo:CCU_11740

Subsystem: Folate biosynthesis